One subsystem of bin_003 (David-Lee86/min-com-choc), a genome-scale metabolic model of an organism or community that the file does not name: 3 reactions and 4 genes.

1. RXN-15129
   L-cysteine -> 2-aminoprop-2-enoate + hydrogen sulfide  (cytosol)

2. RXN-15124
   2-aminoprop-2-enoate -> 2-iminopropanoate  (cytosol)

3. RXN-15127
   2-iminopropanoate + H2O -> pyruvate + ammonium  (cytosol)
   Genes: (bin_003_contig12_309565_309696_+) or (bin_003_contig5_91070_91456_+) or (bin_003_contig7_167609_168001_+) or (bin_003_contig12_309359_309544_+)

Genes: bin_003_contig12_309565_309696_+, bin_003_contig5_91070_91456_+, bin_003_contig7_167609_168001_+, bin_003_contig12_309359_309544_+

Subsystem: L-cysteine degradation II